Monoterpenoid biosynthesis in Deinococcus deserti (strain VCD115 / DSM 17065 / LMG 22923)
Subsystem of Path2Models BMID000000140386, a genome-scale metabolic model of Deinococcus deserti (strain VCD115 / DSM 17065 / LMG 22923). It holds 2 reactions.
The model assigns no subsystems; reactions are grouped by the KEGG pathway of their KEGG reaction, so a group may be only a fragment of its pathway. Arrows are two-way because the pipeline did not curate directions.

1. geranyl-diphosphate diphosphate-lyase [(3S)-linalool-forming], EC 4.2.3.-, 4.2.3.25
   Geranyl diphosphate + H2O ⇌ diphosphate(3-) + (S)-linalool  (intracellular)
   KEGG R07631

2. geranyl-diphosphate diphosphate-lyase [(3R)-linalool-forming], EC 4.2.3.26
   Geranyl diphosphate + H2O ⇌ diphosphate(3-) + (R)-linalool  (intracellular)
   KEGG R07632